Fatty acid biosynthesis in Psychrobacter arcticus (strain DSM 17307 / 273-4)
Subsystem of Path2Models BMID000000141707, a genome-scale metabolic model of Psychrobacter arcticus (strain DSM 17307 / 273-4). It holds 45 reactions and 19 genes.
The model assigns no subsystems; reactions are grouped by the KEGG pathway of their KEGG reaction, so a group may be only a fragment of its pathway. Arrows are two-way because the pipeline did not curate directions.

1. R07765 (MNXR1839_i), EC 1.3.1.93
   H(+) + NADH(2-) + (2E)-Octadecenoyl-[acp] <=> Octadecanoyl-[acyl-carrier protein] + NAD(+)  (intracellular)
   Genes: Psyc_1045

2. Acyl-[acyl-carrier-protein],hydrogen-donor:oxygen oxidoreductase (MNXR59480_i), EC 1.14.19.2
   Oleoyl-[acyl-carrier protein] + 2 H2O + an oxidized electron acceptor <=> Octadecanoyl-[acyl-carrier protein] + AH2 + dioxygen  (intracellular)
   Genes: Psyc_1365

3. Hexadecanoyl-[acyl-carrier protein]:malonyl-CoA C-acyltransferase(decarboxylating, oxoacyl- and enoyl-reducing) (MNXR1835_i), EC 1.3.1.9, 2.3.1.86
   H(+) + NADH(2-) + trans-Hexadec-2-enoyl-[acp] <=> NAD(+) + palmitoyl-[acyl-carrier protein]  (intracellular)
   Genes: Psyc_1045

4. R07762 (MNXR36453_i), EC 2.3.1.179, 2.3.1.199, 2.3.1.41
   CO(2) + 3-Oxostearoyl-[acp] + holo-[acyl-carrier protein] <=> carboxyacetyl-[acyl-carrier protein] + palmitoyl-[acyl-carrier protein]  (intracellular)
   Genes: Psyc_1972 or Psyc_1899

5. Hexadecanoyl-[acyl-carrier protein:malonyl-CoA C-acyltransferase(decarboxylating, oxoacyl- and enoyl-reducing and thioester-hydrolysing) (MNXR1836_i), EC 1.3.1.10, 2.3.1.85
   H(+) + trans-Hexadec-2-enoyl-[acp] + NADPH <=> NADP(+) + palmitoyl-[acyl-carrier protein]  (intracellular)
   Genes: Psyc_1045

6. R07763 (MNXR192_i), EC 1.1.1.100
   H(+) + 3-Oxostearoyl-[acp] + NADPH <=> 3-Hydroxyoctadecanoyl-[acp] + NADP(+)  (intracellular)
   Genes: Psyc_0521 or Psyc_1309 or Psyc_1871

7. R07764 (MNXR148_i), EC 4.2.1.134
   H2O + (2E)-Octadecenoyl-[acp] <=> 3-Hydroxyoctadecanoyl-[acp]  (intracellular)
   Genes: Psyc_1527

8. (3R)-3-Hydroxypalmitoyl-[acyl-carrier-protein]:NADP+ oxidoreductase (MNXR190_i), EC 1.1.1.100, 2.3.1.85, 2.3.1.86
   H(+) + 3-oxopalmitoyl-[acyl-carrier protein] + NADPH <=> (3R)-3-Hydroxypalmitoyl-[acyl-carrier protein] + NADP(+)  (intracellular)
   Genes: Psyc_0521 or Psyc_1309 or Psyc_1871

9. (3R)-3-Hydroxypalmitoyl-[acyl-carrier-protein] hydro-lyase (MNXR146_i), EC 2.3.1.85, 2.3.1.86, 4.2.1.59, 4.2.1.61
   H2O + trans-Hexadec-2-enoyl-[acp] <=> (3R)-3-Hydroxypalmitoyl-[acyl-carrier protein]  (intracellular)
   Genes: Psyc_1527

10. (3R)-3-Hydroxytetradecanoyl-[acyl-carrier-protein]:NADP+ oxidoreductase (MNXR188_i), EC 1.1.1.100, 2.3.1.85, 2.3.1.86
   H(+) + 3-Oxotetradecanoyl-[acp] + NADPH <=> (3R)-3-Hydroxytetradecanoyl-[acyl-carrier protein] + NADP(+)  (intracellular)
   Genes: Psyc_0521 or Psyc_1309 or Psyc_1871

11. (3R)-3-Hydroxypalmitoyl-[acyl-carrier-protein] hydro-lyase (MNXR144_i), EC 2.3.1.85, 2.3.1.86, 4.2.1.59, 4.2.1.61
   H2O + trans-Tetradec-2-enoyl-[acp] <=> (3R)-3-Hydroxytetradecanoyl-[acyl-carrier protein]  (intracellular)
   Genes: Psyc_1527

12. (3R)-3-Hydroxydodecanoyl-[acyl-carrier-protein]:NADP+ oxidoreductase (MNXR186_i), EC 1.1.1.100, 2.3.1.85, 2.3.1.86
   H(+) + 3-Oxododecanoyl-[acp] + NADPH <=> (R)-3-Hydroxydodecanoyl-[acp] + NADP(+)  (intracellular)
   Genes: Psyc_0521 or Psyc_1309 or Psyc_1871

13. (3R)-3-Hydroxybutanoyl-[acyl-carrier-protein] hydro-lyase (MNXR142_i), EC 2.3.1.85, 2.3.1.86, 4.2.1.58, 4.2.1.59, 4.2.1.60, 4.2.1.61
   H2O + trans-Dodec-2-enoyl-[acp] <=> (R)-3-Hydroxydodecanoyl-[acp]  (intracellular)
   Genes: Psyc_1527

14. (3R)-3-Hydroxydecanoyl-[acyl-carrier-protein]:NADP+ oxidoreductase (MNXR185_i), EC 1.1.1.100, 2.3.1.85, 2.3.1.86
   H(+) + 3-Oxodecanoyl-[acp] + NADPH <=> (3R)-3-Hydroxydecanoyl-[acyl-carrier protein] + NADP(+)  (intracellular)
   Genes: Psyc_0521 or Psyc_1309 or Psyc_1871

15. (3R)-3-Hydroxybutanoyl-[acyl-carrier-protein] hydro-lyase (MNXR141_i), EC 2.3.1.85, 2.3.1.86, 4.2.1.58, 4.2.1.59, 4.2.1.60, 4.2.1.61
   H2O + trans-Dec-2-enoyl-[acp] <=> (3R)-3-Hydroxydecanoyl-[acyl-carrier protein]  (intracellular)
   Genes: Psyc_1527

16. (3R)-3-Hydroxyoctanoyl-[acyl-carrier-protein]:NADP+ oxidoreductase (MNXR196_i), EC 1.1.1.100, 2.3.1.85, 2.3.1.86
   H(+) + 3-Oxooctanoyl-[acp] + NADPH <=> (3R)-3-Hydroxyoctanoyl-[acyl-carrier protein] + NADP(+)  (intracellular)
   Genes: Psyc_0521 or Psyc_1309 or Psyc_1871

17. (3R)-3-Hydroxybutanoyl-[acyl-carrier-protein] hydro-lyase (MNXR152_i), EC 2.3.1.85, 2.3.1.86, 4.2.1.58, 4.2.1.59, 4.2.1.61
   H2O + trans-Oct-2-enoyl-[acp] <=> (3R)-3-Hydroxyoctanoyl-[acyl-carrier protein]  (intracellular)
   Genes: Psyc_1527

18. (3R)-3-Hydroxyhexanoyl-[acyl-carrier-protein]:NADP+ oxidoreductase (MNXR195_i), EC 1.1.1.100, 2.3.1.85, 2.3.1.86
   H(+) + 3-Oxohexanoyl-[acp] + NADPH <=> (R)-3-Hydroxyhexanoyl-[acp] + NADP(+)  (intracellular)
   Genes: Psyc_0521 or Psyc_1309 or Psyc_1871

19. (3R)-3-Hydroxybutanoyl-[acyl-carrier-protein] hydro-lyase (MNXR151_i), EC 2.3.1.85, 2.3.1.86, 4.2.1.58, 4.2.1.59
   H2O + trans-Hex-2-enoyl-[acp] <=> (R)-3-Hydroxyhexanoyl-[acp]  (intracellular)
   Genes: Psyc_1527

20. (3R)-3-Hydroxybutanoyl-[acyl-carrier protein]:NADP+ oxidoreductase (MNXR15709_i), EC 1.1.1.100, 2.3.1.85, 2.3.1.86
   H(+) + acetoacetyl-[acyl-carrier protein] + NADPH <=> NADP(+) + (3R)-3-Hydroxybutanoyl-[acyl-carrier protein]  (intracellular)
   Genes: Psyc_0521 or Psyc_1309 or Psyc_1871

21. (3R)-3-Hydroxybutanoyl-[acyl-carrier-protein] hydro-lyase (MNXR7646_i), EC 4.2.1.58, 4.2.1.59
   H2O + But-2-enoyl-[acyl-carrier protein] <=> (3R)-3-Hydroxybutanoyl-[acyl-carrier protein]  (intracellular)
   Genes: Psyc_1527

22. Tetradecanoyl-[acyl-carrier protein]:malonyl-CoA C-acyltransferase(decarboxylating, oxoacyl- and enoyl-reducing and thioester-hydrolysing) (MNXR1832_i), EC 1.3.1.10, 2.3.1.85
   H(+) + trans-Tetradec-2-enoyl-[acp] + NADPH <=> NADP(+) + myristoyl-[acyl-carrier protein]  (intracellular)
   Genes: Psyc_1045

23. Tetradecanoyl-[acyl-carrier protein]:malonyl-[acyl-carrier-protein] C-acyltransferase (decarboxylating) (MNXR36129_i), EC 2.3.1.179, 2.3.1.180, 2.3.1.41, 2.3.1.85, 2.3.1.86
   CO(2) + 3-oxopalmitoyl-[acyl-carrier protein] + holo-[acyl-carrier protein] <=> carboxyacetyl-[acyl-carrier protein] + myristoyl-[acyl-carrier protein]  (intracellular)
   Genes: Psyc_1972 or Psyc_1899

24. dodecanoyl-[acyl-carrier-protein]:malonyl-[acyl-carrier-protein] C-acyltransferase (decarboxylating) (MNXR54913_i), EC 2.3.1.179, 2.3.1.180, 2.3.1.41, 2.3.1.85, 2.3.1.86
   CO(2) + 3-Oxotetradecanoyl-[acp] + holo-[acyl-carrier protein] <=> carboxyacetyl-[acyl-carrier protein] + a dodecanoyl-[acp]  (intracellular)
   Genes: Psyc_1972 or Psyc_1899

25. Dodecanoyl-[acyl-carrier protein]:malonyl-CoA C-acyltransferase(decarboxylating, oxoacyl- and enoyl-reducing) (MNXR55308_i), EC 1.3.1.9, 2.3.1.86
   H(+) + NADH(2-) + trans-Dodec-2-enoyl-[acp] <=> a dodecanoyl-[acp] + NAD(+)  (intracellular)
   Genes: Psyc_1045

26. Dodecanoyl-[acyl-carrier protein]: malonyl-CoA C-acyltransferase(decarboxylating, oxoacyl- and enoyl-reducing and thioester-hydrolysing) (MNXR55309_i), EC 1.3.1.10, 2.3.1.85
   H(+) + trans-Dodec-2-enoyl-[acp] + NADPH <=> NADP(+) + a dodecanoyl-[acp]  (intracellular)
   Genes: Psyc_1045

27. Dodecanoyl-[acyl-carrier-protein] hydrolase (MNXR36855_i), EC 3.1.2.14, 3.1.2.21
   H2O + a dodecanoyl-[acp] <=> H(+) + laurate + holo-[acyl-carrier protein]  (intracellular)

28. Decanoyl-[acyl-carrier protein]:malonyl-[acyl-carrier-protein] C-acyltransferase (decarboxylating) (MNXR36128_i), EC 2.3.1.179, 2.3.1.180, 2.3.1.41, 2.3.1.85, 2.3.1.86
   CO(2) + 3-Oxododecanoyl-[acp] + holo-[acyl-carrier protein] <=> decanoyl-[acyl-carrier protein] + carboxyacetyl-[acyl-carrier protein]  (intracellular)
   Genes: Psyc_1972 or Psyc_1899

29. Decanoyl-[acyl-carrier protein]:malonyl-CoA C-acyltransferase(decarboxylating, oxoacyl- and enoyl-reducing) (MNXR1825_i), EC 1.3.1.9, 2.3.1.86
   H(+) + NADH(2-) + trans-Dec-2-enoyl-[acp] <=> decanoyl-[acyl-carrier protein] + NAD(+)  (intracellular)
   Genes: Psyc_1045

30. Decanoyl-[acyl-carrier protein]:malonyl-CoA C-acyltransferase(decarboxylating, oxoacyl- and enoyl-reducing and thioester-hydrolysing) (MNXR1826_i), EC 1.3.1.10, 2.3.1.85
   H(+) + trans-Dec-2-enoyl-[acp] + NADPH <=> decanoyl-[acyl-carrier protein] + NADP(+)  (intracellular)
   Genes: Psyc_1045

31. Octanoyl-[acyl-carrier protein]:malonyl-CoA C-acyltransferase(decarboxylating, oxoacyl- and enoyl-reducing and thioester-hydrolysing) (MNXR1848_i), EC 1.3.1.10, 2.3.1.85
   H(+) + trans-Oct-2-enoyl-[acp] + NADPH <=> NADP(+) + octanoyl-[acyl-carrier protein]  (intracellular)
   Genes: Psyc_1045

32. Hexanoyl-[acyl-carrier protein]:oxoacyl- and enoyl-reducing and thioester-hydrolysing) (MNXR1846_i), EC 1.3.1.10, 2.3.1.85
   H(+) + trans-Hex-2-enoyl-[acp] + NADPH <=> Hexanoyl-[acp] + NADP(+)  (intracellular)
   Genes: Psyc_1045

33. hexanoyl-[acyl-carrier protein]:malonyl-[acyl-carrier-protein] C-acyltransferase (decarboxylating) (MNXR36126_i), EC 2.3.1.179, 2.3.1.180, 2.3.1.41, 2.3.1.85, 2.3.1.86
   CO(2) + 3-Oxooctanoyl-[acp] + holo-[acyl-carrier protein] <=> carboxyacetyl-[acyl-carrier protein] + Hexanoyl-[acp]  (intracellular)
   Genes: Psyc_1972 or Psyc_1899

34. Hexanoyl-[acyl-carrier protein]:malonyl-CoA C-acyltransferase(decarboxylating, oxoacyl- and enoyl-reducing) (MNXR1845_i), EC 1.3.1.9, 2.3.1.86
   H(+) + NADH(2-) + trans-Hex-2-enoyl-[acp] <=> Hexanoyl-[acp] + NAD(+)  (intracellular)
   Genes: Psyc_1045

35. Tetradecanoyl-[acyl-carrier protein]:malonyl-CoA C-acyltransferase(decarboxylating, oxoacyl- and enoyl-reducing) (MNXR1831_i), EC 1.3.1.9, 2.3.1.86
   H(+) + NADH(2-) + trans-Tetradec-2-enoyl-[acp] <=> myristoyl-[acyl-carrier protein] + NAD(+)  (intracellular)
   Genes: Psyc_1045

36. Octanoyl-[acyl-carrier protein]:malonyl-CoA C-acyltransferase(decarboxylating, oxoacyl- and enoyl-reducing) (MNXR1847_i), EC 1.3.1.9, 2.3.1.86
   H(+) + NADH(2-) + trans-Oct-2-enoyl-[acp] <=> NAD(+) + octanoyl-[acyl-carrier protein]  (intracellular)
   Genes: Psyc_1045

37. Butyryl-[acyl-carrier protein]:malonyl-CoA C-acyltransferase(decarboxylating, oxoacyl- and enoyl-reducing) (MNXR1843_i), EC 1.3.1.9, 2.3.1.86
   H(+) + NADH(2-) + But-2-enoyl-[acyl-carrier protein] <=> Butyryl-[acp] + NAD(+)  (intracellular)
   Genes: Psyc_1045

38. butyryl-[acyl-carrier protein]:malonyl-[acyl-carrier-protein] C-acyltransferase (decarboxylating) (MNXR36125_i), EC 2.3.1.179, 2.3.1.180, 2.3.1.41, 2.3.1.85, 2.3.1.86
   CO(2) + 3-Oxohexanoyl-[acp] + holo-[acyl-carrier protein] <=> carboxyacetyl-[acyl-carrier protein] + Butyryl-[acp]  (intracellular)
   Genes: Psyc_1972 or Psyc_1899

39. Butyryl-[acyl-carrier protein]:malonyl-CoA C-acyltransferase(decarboxylating, oxoacyl- and enoyl-reducing and thioester-hydrolysing) (MNXR1844_i), EC 1.3.1.10
   H(+) + But-2-enoyl-[acyl-carrier protein] + NADPH <=> Butyryl-[acp] + NADP(+)  (intracellular)
   Genes: Psyc_1045

40. Octanoyl-[acyl-carrier protein]:malonyl-[acyl-carrier-protein] C-acyltransferase (decarboxylating) (MNXR36127_i), EC 2.3.1.179, 2.3.1.180, 2.3.1.41, 2.3.1.85, 2.3.1.86
   CO(2) + 3-Oxodecanoyl-[acp] + holo-[acyl-carrier protein] <=> carboxyacetyl-[acyl-carrier protein] + octanoyl-[acyl-carrier protein]  (intracellular)
   Genes: Psyc_1972 or Psyc_1899

41. Malonyl-CoA:[acyl-carrier-protein] S-malonyltransferase (MNXR35619_i), EC 2.3.1.0, 2.3.1.39, 2.3.1.85, 2.3.1.86
   CoA + carboxyacetyl-[acyl-carrier protein] <=> malonyl-CoA(5-) + holo-[acyl-carrier protein]  (intracellular)
   Genes: Psyc_0520 or Psyc_1140

42. Acyl-[acyl-carrier-protein]:malonyl-[acyl-carrier-protein] C-acyltransferase (decarboxylating) (MNXR36022_i), EC 2.3.1.179, 2.3.1.180, 2.3.1.41, 2.3.1.85, 2.3.1.86
   acetyl-[acyl-carrier protein] + carboxyacetyl-[acyl-carrier protein] <=> acetoacetyl-[acyl-carrier protein] + CO(2) + holo-[acyl-carrier protein]  (intracellular)
   Genes: Psyc_1899 or Psyc_1972

43. acetyl-CoA:[acyl-carrier-protein] S-acetyltransferase (MNXR35617_i), EC 2.3.1.179, 2.3.1.180, 2.3.1.38, 2.3.1.41, 2.3.1.85, 2.3.1.86
   CoA + acetyl-[acyl-carrier protein] <=> acetyl-CoA(4-) + holo-[acyl-carrier protein]  (intracellular)
   Genes: MetaCyc_GI3A_317_MONOMER

44. Acetyl-CoA:carbon-dioxide ligase (ADP-forming) (MNXR358_i), EC 6.4.1.2
   H(+) + malonyl-CoA(5-) + ADP + phosphate <=> acetyl-CoA(4-) + ATP + bicarbonate  (intracellular)
   Genes: Psyc_0163 or Psyc_0434 or Psyc_1101 or Psyc_1102 or Psyc_1226 or Psyc_1227

45. Palmitate:CoA ligase (AMP-forming) (MNXR2003_i), EC 6.2.1.12, 6.2.1.3
   diphosphate(3-) + AMP + palmitoyl-CoA <=> palmitate + CoA + ATP  (intracellular)
   Genes: Psyc_1866 or Psyc_1867

Genes: Psyc_1045, Psyc_1527, Psyc_1972, Psyc_1899, Psyc_0521, Psyc_1309, Psyc_1871, Psyc_0520, Psyc_1140, Psyc_1866, Psyc_1867, Psyc_0163, Psyc_0434, Psyc_1101, Psyc_1102, Psyc_1226, Psyc_1227, Psyc_1365, MetaCyc_GI3A_317_MONOMER